Histidine metabolism in Shewanella baltica (strain OS678)
Subsystem of Path2Models BMID000000142029, a genome-scale metabolic model of Shewanella baltica (strain OS678). It holds 19 reactions and 25 genes.
The model assigns no subsystems; reactions are grouped by the KEGG pathway of their KEGG reaction, so a group may be only a fragment of its pathway. Arrows are two-way because the pipeline did not curate directions.

1. 4-imidazolone-5-propanoate amidohydrolase (MNXR55662_i), EC 3.5.2.7
   H(+) + H2O + 4-Imidazolone-5-propanoate <=> H(+) + N-formimidoyl-L-glutamate(1-)  (intracellular)
   Genes: hutI or MetaCyc_GJDB_108_MONOMER
   KEGG R02288

2. N-Formimino-L-glutamate formiminohydrolase (MNXR33152_i), EC 3.5.3.8
   H2O + N-formimidoyl-L-glutamate(1-) <=> formamide + L-glutamate  (intracellular)
   Genes: MetaCyc_GJDB_465_MONOMER
   KEGG R02285

3. 5-Amino-2-oxopentanoate:2-oxoglutarate aminotransferase (MNXR31722_i), EC 2.6.1.9
   3-(imidazol-4-yl)-2-oxopropyl phosphate(2-) + L-glutamate <=> L-histidinol phosphate(1-) + 2-oxoglutarate  (intracellular)
   Genes: hisC or MetaCyc_GJDB_2602_MONOMER
   KEGG R03243

4. R00270 (MNXR14553_i)
   H(+) + H2O + 4-oxoglutaramate <=> H(+) + NH4(+) + 2-oxoglutarate  (intracellular)
   KEGG R00270

5. L-histidine ammonia-lyase (urocanate-forming) (MNXR2963_i), EC 4.3.1.3
   NH4(+) + trans-urocanate <=> L-histidine zwitterion  (intracellular)
   Genes: hutH or SBAL678_RS25115 or MetaCyc_GJDB_111_MONOMER or MetaCyc_GJDB_365_MONOMER
   KEGG R01168

6. L-histidinal:NAD+ oxidoreductase (MNXR59227_i), EC 1.1.1.23
   H2O + L-histidinal + NAD(+) <=> 2 H(+) + NADH(2-) + L-histidine zwitterion  (intracellular)
   Genes: hisD or MetaCyc_GJDB_2601_MONOMER
   KEGG R01163

7. Imidazole acetaldehyde:NAD+ oxidoreductase (MNXR3098_i), EC 1.2.1.3
   2 H(+) + NADH(2-) + imidazole-4-acetate <=> imidazole-4-acetaldehyde + H2O + NAD(+)  (intracellular)
   Genes: exaC
   KEGG R04065

8. L-Histidinol:NAD+ oxidoreductase (MNXR58251_i), EC 1.1.1.23
   H(+) + NADH(2-) + L-histidinal <=> L-histidinol(1+) + NAD(+)  (intracellular)
   Genes: hisD or MetaCyc_GJDB_2601_MONOMER
   KEGG R03012

9. L-Histidinol-phosphate phosphohydrolase (MNXR2969_i), EC 3.1.3.15
   L-histidinol(1+) + phosphate <=> L-histidinol phosphate(1-) + H2O  (intracellular)
   Genes: hisB or MetaCyc_GJDB_2603_MONOMER
   KEGG R03013

10. N-Formimino-L-glutamate iminohydrolase (MNXR2274_i), EC 3.5.3.13
   H2O + N-formimidoyl-L-glutamate(1-) <=> N-formyl-L-glutamate(2-) + NH4(+)  (intracellular)
   KEGG R02286

11. N-Formyl-L-glutamate amidohydrolase (MNXR31971_i), EC 3.5.1.68
   formate + L-glutamate <=> N-formyl-L-glutamate(2-) + H2O  (intracellular)
   KEGG R00525

12. R04558 (MNXR31741_i), EC 2.4.2.-, 4.1.3.-
   H(+) + D-erythro-1-(imidazol-4-yl)glycerol 3-phosphate(2-) + 5-amino-1-(5-phospho-D-ribosyl)imidazole-4-carboxamide(2-) + L-glutamate <=> 5-[(5-phospho-1-deoxy-D-ribulos-1-ylimino)methylamino]-1-(5-phospho-D-ribosyl)imidazole-4-carboxamide + L-glutamine zwitterion  (intracellular)
   Genes: hisF or hisH or MetaCyc_GJDB_2604_MONOMER
   KEGG R04558

13. N-(5'-Phospho-D-ribosylformimino)-5-amino-1- (5''-phospho-D-ribosyl)-4-imidazolecarboxamide ketol-isomerase (MNXR4439_i), EC 5.3.1.16
   1-(5-phospho-D-ribosyl)-5-[(5-phospho-D-ribosylamino)methylideneamino]imidazole-4-carboxamide(4-) <=> 5-[(5-phospho-1-deoxy-D-ribulos-1-ylimino)methylamino]-1-(5-phospho-D-ribosyl)imidazole-4-carboxamide  (intracellular)
   Genes: hisA or MetaCyc_GJDB_2605_MONOMER
   KEGG R04640

14. 4,5-Dihydro-4-oxo-5-imidazolepropanoate hydro-lyase (MNXR56038_i), EC 4.2.1.49
   H(+) + 4-Imidazolone-5-propanoate <=> H(+) + H2O + trans-urocanate  (intracellular)
   Genes: hutU or MetaCyc_GJDB_110_MONOMER
   KEGG R02914

15. 1-(5-phospho-D-ribosyl)-ATP:diphosphate phospho-alpha-D-ribosyl-transferase (MNXR55088_i), EC 2.4.2.17
   ATP + 5-phosphoribosyl diphosphate <=> diphosphate(3-) + 1-(5-phospho-D-ribosyl)-ATP  (intracellular)
   Genes: hisG or MetaCyc_GJDB_2600_MONOMER
   KEGG R01071

16. Phosphoribosyl-ATP pyrophosphohydrolase (MNXR4426_i), EC 3.6.1.31
   H(+) + diphosphate(3-) + 1-(5-phosphoribosyl)-5'-AMP <=> 1-(5-phospho-D-ribosyl)-ATP + H2O  (intracellular)
   Genes: hisIE or MetaCyc_GJDB_2607_MONOMER
   KEGG R04035

17. D-erythro-1-(Imidazol-4-yl)glycerol 3-phosphate hydro-lyase (MNXR3090_i), EC 4.2.1.19
   3-(imidazol-4-yl)-2-oxopropyl phosphate(2-) + H2O <=> D-erythro-1-(imidazol-4-yl)glycerol 3-phosphate(2-)  (intracellular)
   Genes: hisB or MetaCyc_GJDB_2603_MONOMER
   KEGG R03457

18. 1-(5-phospho-D-ribosyl)-AMP 1,6-hydrolase (MNXR4424_i), EC 3.5.4.19
   1-(5-phospho-D-ribosyl)-5-[(5-phospho-D-ribosylamino)methylideneamino]imidazole-4-carboxamide(4-) <=> 1-(5-phosphoribosyl)-5'-AMP + H2O  (intracellular)
   Genes: hisIE or MetaCyc_GJDB_2607_MONOMER
   KEGG R04037

19. R04282 (MNXR59621_i)
   H(+) + H2O + 4-Imidazolone-5-propanoate <=> H(+) + formyl-isoglutamine  (intracellular)
   KEGG R04282

Genes: hutI, MetaCyc_GJDB_108_MONOMER, hutU, MetaCyc_GJDB_110_MONOMER, hutH, SBAL678_RS25115, MetaCyc_GJDB_111_MONOMER, MetaCyc_GJDB_365_MONOMER, exaC, hisG, MetaCyc_GJDB_2600_MONOMER, hisD, MetaCyc_GJDB_2601_MONOMER, hisB, MetaCyc_GJDB_2603_MONOMER, hisC, MetaCyc_GJDB_2602_MONOMER, hisA, MetaCyc_GJDB_2605_MONOMER, hisIE, MetaCyc_GJDB_2607_MONOMER, hisF, hisH, MetaCyc_GJDB_2604_MONOMER, MetaCyc_GJDB_465_MONOMER